Lipopolysaccharide biosynthesis in Pseudomonas putida KT2440
Subsystem of MD3 (SystemsBioinformatics/pub-data), a genome-scale metabolic model of Pseudomonas putida KT2440. It holds 3 reactions and 1 gene.

1. Hexa-acyl LPS biosynthesis (LPS_YPhexa)
   ADP-D-glycero-D-manno-heptose + 3 ADP-L-glycero-D-manno-heptose + KO-KDO-laur-hde-lipid4 + UDP-N-acetyl-D-glucosamine + UDPglucose + UDPgalactose => 4 ADP + 7 H+ + LPS with hexaacyl lipidA + 3 UDP  (cytosol)
   Genes: PP_0342

2. Penta-acyl LPS biosynthesis (LPS_YPpenta)
   ADP-D-glycero-D-manno-heptose + 3 ADP-L-glycero-D-manno-heptose + KO-KDO-pentaacyl-lipid4 + UDP-N-acetyl-D-glucosamine + UDPglucose + UDPgalactose => 4 ADP + 7 H+ + LPS with pentaacyl lipidA + 3 UDP  (cytosol)
   Genes: PP_0342

3. Tetra-acyl LPS biosynthesis (LPS_YPtetra)
   ADP-D-glycero-D-manno-heptose + 3 ADP-L-glycero-D-manno-heptose + KO-KDO-LIPID A + UDP-N-acetyl-D-glucosamine + UDPglucose => 4 ADP + 6 H+ + LPS with tetraacyl lipidA + 2 UDP  (cytosol)
   Genes: PP_0342